Pathway: RNA polymerase - Vibrio anguillarum 775
KEGG pathway van03020
Organism: Vibrio anguillarum 775 (Prokaryotes > Bacteria > other Gammaproteobacteria > Vibrio)
Derived from the reference map by orthology, which does not show that the pathway is active here.
Class: Genetic Information Processing > Transcription

Genes
* VAA_00351: DNA-directed RNA polymerase beta chain [K03043; EC 2.7.7.6]
* VAA_00350: DNA-directed RNA polymerase beta' chain [K03046; EC 2.7.7.6]
* VAA_02695: DNA-directed RNA polymerase alpha chain [K03040; EC 2.7.7.6]
* VAA_00619: DNA-directed RNA polymerase omega chain [K03060; EC 2.7.7.6]
